Organism: Mus musculus
Category: Metabolic

## Summary
A triglyceride (TG, triacylglycerol, TAG, or triacylglyceride) is an ester derived from glycerol and three fatty acids. Triglycerides are the main constituents of body fat in humans and other animals, as well as vegetable fat. They are also present in the blood to enable the bidirectional transference of adipose fat and blood glucose from the liver, and are a major component of human skin oils (Wikipedia). De novo biosynthesis of triglycerides is also known as the phosphatidic acid pathway, and it is mainly associated with the liver and adipose tissue. All membrane-localized enzymes are coloured dark green in the image. First, dihydroxyacetone phosphate (or glycerone phosphate) from glycolysis is used by the cytosolic enzyme glycerol-3-phosphate dehydrogenase [NAD(+)] to synthesize sn-glycerol 3-phosphate. Second, the mitochondrial outer membrane enzyme glycerol-3-phosphate acyltransferase esterifies an acyl-group to the sn-1 position of sn-glycerol 3-phosphate to form 1-acyl-sn-glycerol 3-phosphate (lysophosphatidic acid or LPA). The next three steps are localized to the endoplasmic reticulum membrane. The enzyme 1-acyl-sn-glycerol-3-phosphate acyltransferase converts LPA into phosphatidic acid (1,2-diacyl-sn-glycerol 3-phosphate) by esterifying an acyl-group to the sn-2 position of the glycerol backbone. Next, magnesium-dependent phosphatidate phosphatase catalyzes the conversion of phosphatidic acid into diacylglycerol. Last, the enzyme diacylglycerol O-acyltransferase synthesizes triacylglycerol from diacylglycerol and a fatty acyl-CoA.

## Reactions
1. NADH + Dihydroxyacetone phosphate + Hydrogen Ion => NAD + Glycerol 3-phosphate; enzyme: Glycerol-3-phosphate dehydrogenase [NAD(+)], cytoplasmic (Gpd1)
2. alpha-Linolenoyl-CoA + Glycerol 3-phosphate => Coenzyme A + LPA(18:3(9Z,12Z,15Z)/0:0); enzyme: Glycerol-3-phosphate acyltransferase 1, mitochondrial (Gpam)
3. Transport: LPA(18:3(9Z,12Z,15Z)/0:0) [Mitochondrial Outer Membrane] => LPA(18:3(9Z,12Z,15Z)/0:0) [Endoplasmic Reticulum Membrane]
4. Docosanoyl-CoA + LPA(18:3(9Z,12Z,15Z)/0:0) => Coenzyme A + PA(18:3(9Z,12Z,15Z)/22:0); enzyme: 1-acyl-sn-glycerol-3-phosphate acyltransferase beta (Agpat2)
5. Water + PA(18:3(9Z,12Z,15Z)/22:0) => DG(18:3(9Z,12Z,15Z)/22:0/0:0) + Phosphate; enzyme: Phosphatidate phosphatase LPIN1 (Lpin1)
6. Nervonoyl-CoA + DG(18:3(9Z,12Z,15Z)/22:0/0:0) => Coenzyme A + TG(18:3(9Z,12Z,15Z)/22:0/24:1(15Z)); enzyme: Diacylglycerol O-acyltransferase 1 (Dgat1)

## Linked pathways
Glycolysis via Dihydroxyacetone phosphate

## Proteins
Diacylglycerol O-acyltransferase 1 (Dgat1, Q9Z2A7); Glycerol-3-phosphate acyltransferase 1, mitochondrial (Gpam, Q61586); Phosphatidate phosphatase LPIN1 (Lpin1, Q91ZP3); 1-acyl-sn-glycerol-3-phosphate acyltransferase beta (Agpat2, Q8K3K7); Glycerol-3-phosphate dehydrogenase [NAD(+)], cytoplasmic (Gpd1, P13707)

## Metabolites
Coenzyme A; DG(18:3(9Z,12Z,15Z)/22:0/0:0); Dihydroxyacetone phosphate; Docosanoyl-CoA; Glycerol 3-phosphate; Hydrogen Ion; LPA(18:3(9Z,12Z,15Z)/0:0); NAD; NADH; Nervonoyl-CoA; PA(18:3(9Z,12Z,15Z)/22:0); Phosphate; TG(18:3(9Z,12Z,15Z)/22:0/24:1(15Z)); Water; alpha-Linolenoyl-CoA

Pathway: De Novo Triacylglycerol Biosynthesis TG(18:3(9Z,12Z,15Z)/22:0/24:1(15Z)) (SMP0067226, PW068236)